Cardiolipin Biosynthesis CL(i-13:0/i-14:0/i-13:0/a-17:0)[rac] (SMP0392278)

Organism: Homo sapiens
Category: Metabolite Pathway / Metabolic

Description
Cardiolipin (CL) is an important component of the inner mitochondrial membrane where it constitutes about 20% of the total lipid composition. It is essential for the optimal function of numerous enzymes that are involved in mitochondrial energy metabolism (Wikipedia). Cardiolipin biosynthesis occurs mainly in the mitochondria, but there also exists an alternative synthesis route for CDP-diacylglycerol that takes place in the endoplasmic reticulum. This second route may supplement this pathway. All membrane-localized enzymes are coloured dark green in the image. First, dihydroxyacetone phosphate (or glycerone phosphate) from glycolysis is used by the cytosolic enzyme glycerol-3-phosphate dehydrogenase [NAD(+)] to synthesize sn-glycerol 3-phosphate. Second, the mitochondrial outer membrane enzyme glycerol-3-phosphate acyltransferase esterifies an acyl-group to the sn-1 position of sn-glycerol 3-phosphate to form 1-acyl-sn-glycerol 3-phosphate (lysophosphatidic acid or LPA). Third, the enzyme 1-acyl-sn-glycerol-3-phosphate acyltransferase converts LPA into phosphatidic acid (PA or 1,2-diacyl-sn-glycerol 3-phosphate) by esterifying an acyl-group to the sn-2 position of the glycerol backbone. PA is then transferred to the inner mitochondrial membrane to continue cardiolipin synthesis. Fourth, magnesium-dependent phosphatidate cytidylyltransferase catalyzes the conversion of PA into CDP-diacylglycerol. Fifth, CDP-diacylglycerol--glycerol-3-phosphate 3-phosphatidyltransferase synthesizes phosphatidylglycerophosphate (PGP). Sixth, phosphatidylglycerophosphatase and protein-tyrosine phosphatase dephosphorylates PGP to form phosphatidylglycerol (PG). Last, cardiolipin synthase catalyzes the synthesis of cardiolipin by transferring a phosphatidyl group from a second CDP-diacylglycerol to PG. It requires a divalent metal cation cofactor.

Reactions among these elements
1. Dihydroxyacetone phosphate + NADH => Glycerol 3-phosphate + NAD; enzyme: Glycerol-3-phosphate dehydrogenase [NAD(+)], cytoplasmic (GPD1)
2. Isotridecanoyl-CoA + Glycerol 3-phosphate => Coenzyme A + LysoPA(i-13:0/0:0); enzyme: Glycerol-3-phosphate acyltransferase (GPAM)
3. LysoPA(i-13:0/0:0) + Isotetradecanoyl-CoA => PA(i-13:0/i-14:0) + Coenzyme A; enzyme: 1-Acyl-sn-glycerol-3-phosphate acyltransferase epsilon (AGPAT5)
4. Cytidine triphosphate + PA(i-13:0/i-14:0) => Pyrophosphate + CDP-DG(i-13:0/i-14:0); enzyme: Phosphatidate cytidylyltransferase 2 (CDS2)
5. CDP-DG(i-13:0/i-14:0) + Glycerol 3-phosphate => PGP(i-13:0/i-14:0) + Cytidine monophosphate; enzyme: CDP-diacylglycerol--glycerol-3-phosphate 3-phosphatidyltransferase, mitochondrial (PGS1)

Proteins
Glycerol-3-phosphate dehydrogenase [NAD(+)], cytoplasmic (GPD1, P21695); 1-Acyl-sn-glycerol-3-phosphate acyltransferase epsilon (AGPAT5, Q9NUQ2); Phosphatidate cytidylyltransferase 2 (CDS2, O95674); CDP-diacylglycerol--glycerol-3-phosphate 3-phosphatidyltransferase, mitochondrial (PGS1, Q32NB8); Phosphatidylglycerophosphatase and protein-tyrosine phosphatase 1 (PTPMT1, Q8WUK0); Cardiolipin synthase (CRLS1, Q9UJA2); Glycerol-3-phosphate acyltransferase

Genes in the diagram
GPAM

Metabolites
CDP-DG(i-13:0/a-17:0); CDP-DG(i-13:0/i-14:0); Coenzyme A; Cytidine monophosphate; Cytidine triphosphate; Dihydroxyacetone phosphate; Glycerol 3-phosphate; Hydrogen Ion; Isotetradecanoyl-CoA; Isotridecanoyl-CoA; LysoPA(i-13:0/0:0); NAD; NADH; PA(i-13:0/i-14:0); PG(16:0/16:0); PGP(i-13:0/i-14:0); Phosphate; Pyrophosphate; Water

References
PMID 16678169, PMID 21173190, PMID 22409430, PMID 16460752, PMID 24549054, PMID 7772607, PMID 14702039, PMID 17974005